lipid IVA biosynthesis in Dyadobacter sp. SG02
Subsystem of Dyadobacter_sp_SG02 (AuReMe/HoloInteract), a genome-scale metabolic model of Dyadobacter sp. SG02. It holds 6 reactions and 7 genes.

1. acyl-ACP--UDP-N-acetylglucosamine O-acyltransferase
   UDP-N-acetyl-α-D-glucosamine + a (3R)-3-hydroxytetradecanoyl-[acp] -> UDP-3-O-[(3R)-3-hydroxymyristoyl]-N-acetyl-α-D-glucosamine + a soluble [acyl-carrier protein]  (cytosol)
   Genes: BMW93_RS08465

2. UDP-3-O-[3-hydroxymyristoyl] N-acetylglucosamine deacetylase
   UDP-3-O-[(3R)-3-hydroxymyristoyl]-N-acetyl-α-D-glucosamine + H2O -> UDP-3-O-[(3R)-3-hydroxymyristoyl]-α-D-glucosamine + acetate  (cytosol)
   Genes: BMW93_RS08460

3. UDP-3-O-(3-hydroxymyristoyl)glucosamine N-acyltransferase
   a (3R)-3-hydroxytetradecanoyl-[acp] + UDP-3-O-[(3R)-3-hydroxymyristoyl]-α-D-glucosamine -> UDP-2-N,3-O-bis[(3R)-3-hydroxytetradecanoyl]-α-D-glucosamine + a soluble [acyl-carrier protein] + H+  (cytosol)
   Genes: BMW93_RS08455

4. lipid-A-disaccharide synthase
   lipid X (E. coli) + UDP-2-N,3-O-bis[(3R)-3-hydroxytetradecanoyl]-α-D-glucosamine -> lipid A disaccharide (E. coli) + UDP + H+  (cytosol)
   Genes: BMW93_RS16105

5. tetraacyldisaccharide 4'-kinase
   lipid A disaccharide (E. coli) + ATP -> lipid IVA (E. coli) + ADP + H+  (cytosol)
   Genes: BMW93_RS17135

6. UDP-2,3-diacylglucosamine diphosphatase
   H2O + UDP-2-N,3-O-bis[(3R)-3-hydroxytetradecanoyl]-α-D-glucosamine -> 2 H+ + lipid X (E. coli) + UMP  (cytosol)
   Genes: (BMW93_RS29780) or (BMW93_RS08585)